40520.94 (emmamglass/ProbioticsAndWomensHealth): fatty acid beta-oxidation II (peroxisome)
Organism: Blautia obeum
3 reactions and 1 gene.
The model file names no subsystems; reactions are grouped by the subsystem or pathway that their identifiers have in BiGG, VMH, KEGG or MetaCyc, so a group may be only a fragment of its pathway.
Identifiers like dalk:DSCA_58830 are KEGG genes, often of other species, which seem to stand in for this genome's matching genes.

reaction | equation | compartment | EC | gene rule | PMID
rxn35692_c: Acyl-Coa Oxidase | Myristoyl-CoA + O2 => (2E)-Tetradecenoyl-CoA + H2O2 | cytosol | 1.3.3.6 | dalk:DSCA_58830 | -
rxn35691_c: Acyl-Coa Oxidase | O2 + Palmitoyl-CoA => (2E)-Hexadecenoyl-CoA + H2O2 | cytosol | 1.3.3.6 | dalk:DSCA_58830 | -
rxn35693_c: Acyl-Coa Oxidase | Hexanoyl-CoA + O2 => (2E)-Hexenoyl-CoA + H2O2 | cytosol | 1.3.3.6 | dalk:DSCA_58830 | -